Fatty acid synthesis in Photorhabdus luminescens NBAII H75HRPL105
Subsystem of AGORA2 Photorhabdus luminescens NBAII H75HRPL105, a genome-scale metabolic model of Photorhabdus luminescens NBAII H75HRPL105, version 2.01. It holds 119 reactions and 20 genes.
Reactions are grouped by the subsystem they have in other AGORA2 strains.

1. 2-methylpropionyl-ACPmalonyl-[acyl-carrier-protein] C-acyltransferase (decarboxylating) (3OAS2M3), EC 2.3.1.41
   2-methylpropionyl-ACP,isobutyryl-ACP + H+ + Malonyl-[acyl-carrier protein] -> 4-methyl-3-oxo-pentanoyl-ACP + acyl carrier protein + CO2  (cytoplasm)
   Genes: X537_RS04395 and (X537_RS14435 or X537_RS14440 or X537_RS01640 or X537_RS06280 or X537_RS04375)

2. 4-methyl-3-oxo-pentanoyl-ACPNADP+ oxidoreductase (3OAR4M5), EC 1.1.1.100
   4-methyl-3-oxo-pentanoyl-ACP + H+ + NADPH <-> 4-methyl-3-hydroxy-pentanoyl-ACP + NADP+  (cytoplasm)
   Genes: X537_RS06290 or X537_RS04385 or X537_RS20395 or X537_RS02310

3. acyl-[acyl-carrier-protein] synthetase  (n-C12:0) (AACPS7), EC 6.2.1.20
   acyl carrier protein + ATP + laurate -> AMP + Dodecanoyl-ACP (n-C12:0ACP) + Diphosphate  (cytoplasm)

4. 3-oxoacyl-[acyl-carrier-protein] synthase (n-C14:0) (3OAS140), EC 2.3.1.41
   Dodecanoyl-ACP (n-C12:0ACP) + H+ + Malonyl-[acyl-carrier protein] -> 3-Oxotetradecanoyl-[acyl-carrier protein] + acyl carrier protein + CO2  (cytoplasm)
   Genes: (X537_RS04395 and (X537_RS06280 or X537_RS01640 or X537_RS14435 or X537_RS14440 or X537_RS04375)) or X537_RS13700

5. 3-oxoacyl-[acyl-carrier-protein] reductase (n-C14:0) (3OAR140), EC 1.1.1.100
   3-Oxotetradecanoyl-[acyl-carrier protein] + H+ + NADPH <-> (R)-3-Hydroxytetradecanoyl-[acyl-carrier protein] + NADP+  (cytoplasm)
   Genes: X537_RS02310 or X537_RS06290 or X537_RS04385 or X537_RS20395

6. 3-methylbutanoyl-ACPmalonyl-[acyl-carrier-protein] C-acyltransferase (decarboxylating) (3OAS3M4), EC 2.3.1.41
   3-methylbutanoyl-ACP,isovaleryl-ACP + H+ + Malonyl-[acyl-carrier protein] -> 5-methyl-3-oxo-hexanoyl-ACP + acyl carrier protein + CO2  (cytoplasm)
   Genes: X537_RS04395 and (X537_RS01640 or X537_RS14440 or X537_RS14435 or X537_RS06280 or X537_RS04375)

7. 5-methyl-3-oxo-hexanoyl-ACPNADP+ oxidoreductase (3OAR5M6), EC 1.1.1.100
   5-methyl-3-oxo-hexanoyl-ACP + H+ + NADPH <-> 5-methyl-3-hydroxy-hexanoyl-ACP + NADP+  (cytoplasm)
   Genes: X537_RS02310 or X537_RS06290 or X537_RS04385 or X537_RS20395

8. 5-methyl-3-hydroxy-hexanoyl-ACP hydro-lyase (3HAD5M6), EC 4.2.1.59
   5-methyl-3-hydroxy-hexanoyl-ACP -> 5-methyl-trans-hex-2-enoyl-ACP + H2O  (cytoplasm)

9. 5-methyl-trans-hex-2-enoyl-ACPNAD+ oxidoreductase (A-specific) (EAR5M6x), EC 1.3.1.9
   5-methyl-trans-hex-2-enoyl-ACP + H+ + NADH -> 5-methyl-hexanoyl-ACP + NAD+  (cytoplasm)
   Genes: X537_RS06055 or X537_RS15720

10. 5-methyl-hexanoyl-ACPmalonyl-[acyl-carrier-protein] C-acyltransferase (decarboxylating) (3OAS5M6), EC 2.3.1.41
   5-methyl-hexanoyl-ACP + H+ + Malonyl-[acyl-carrier protein] -> 7-methyl-3-oxo-octanoyl-ACP + acyl carrier protein + CO2  (cytoplasm)
   Genes: X537_RS04395 and (X537_RS04375 or X537_RS06280 or X537_RS14440 or X537_RS14435 or X537_RS01640)

11. 7-methyl-3-oxo-octanoyl-ACPNADP+ oxidoreductase (3OAR7M8), EC 1.1.1.100
   7-methyl-3-oxo-octanoyl-ACP + H+ + NADPH <-> 7-methyl-3-hydroxy-octanoyl-ACP + NADP+  (cytoplasm)
   Genes: X537_RS20395 or X537_RS04385 or X537_RS06290 or X537_RS02310

12. 7-methyl-3-hydroxy-octanoyl-ACP hydro-lyase (3HAD7M8), EC 4.2.1.59
   7-methyl-3-hydroxy-octanoyl-ACP -> 7-methyl-trans-oct-2-enoyl-ACP + H2O  (cytoplasm)

13. 7-methyl-trans-oct-2-enoyl-ACPNAD+ oxidoreductase (A-specific) (EAR7M8x), EC 1.3.1.9
   7-methyl-trans-oct-2-enoyl-ACP + H+ + NADH -> 7-methyl-octanoyl-ACP + NAD+  (cytoplasm)
   Genes: X537_RS15720 or X537_RS06055

14. 7-methyl-octanoyl-ACPmalonyl-[acyl-carrier-protein] C-acyltransferase (decarboxylating) (3OAS7M8), EC 2.3.1.41
   7-methyl-octanoyl-ACP + H+ + Malonyl-[acyl-carrier protein] -> 9-methyl-3-oxo-decanoyl-ACP + acyl carrier protein + CO2  (cytoplasm)
   Genes: (X537_RS04375 or X537_RS06280 or X537_RS01640 or X537_RS14435 or X537_RS14440) and X537_RS04395

15. 9-methyl-3-oxo-decanoyl-ACPNADP+ oxidoreductase (3OAR9M10), EC 1.1.1.100
   9-methyl-3-oxo-decanoyl-ACP + H+ + NADPH <-> 9-methyl-3-hydroxy-decanoyl-ACP + NADP+  (cytoplasm)
   Genes: X537_RS02310 or X537_RS06290 or X537_RS04385 or X537_RS20395

16. 9-methyl-3-hydroxy-decanoyl-ACP hydro-lyase (3HAD9M10), EC 4.2.1.59
   9-methyl-3-hydroxy-decanoyl-ACP -> 9-methyl-trans-dec-2-enoyl-ACP + H2O  (cytoplasm)

17. 9-methyl-trans-dec-2-enoyl-ACPNAD+ oxidoreductase (A-specific) (EAR9M10x), EC 1.3.1.9
   9-methyl-trans-dec-2-enoyl-ACP + H+ + NADH -> 9-methyl-decanoyl-ACP + NAD+  (cytoplasm)
   Genes: X537_RS15720 or X537_RS06055

18. 9-methyl-decanoyl-ACPmalonyl-[acyl-carrier-protein] C-acyltransferase (decarboxylating) (3OAS9M10), EC 2.3.1.41
   9-methyl-decanoyl-ACP + H+ + Malonyl-[acyl-carrier protein] -> 11-methyl-3-oxo-dodecanoyl-ACP + acyl carrier protein + CO2  (cytoplasm)
   Genes: (X537_RS06280 or X537_RS14435 or X537_RS14440 or X537_RS01640 or X537_RS04375) and X537_RS04395

19. 11-methyl-3-oxo-dodecanoyl-ACPNADP+ oxidoreductase (3OAR11M12), EC 1.1.1.100
   11-methyl-3-oxo-dodecanoyl-ACP + H+ + NADPH <-> 11-methyl-3-hydroxy-dodecanoyl-ACP + NADP+  (cytoplasm)
   Genes: X537_RS06290 or X537_RS04385 or X537_RS20395 or X537_RS02310

20. 11-methyl-3-hydroxy-dodecanoyl-ACP hydro-lyase (3HAD11M12), EC 4.2.1.59
   11-methyl-3-hydroxy-dodecanoyl-ACP -> 11-methyl-trans-dodec-2-enoyl-ACP + H2O  (cytoplasm)

21. 11-methyl-trans-dodec-2-enoyl-ACPNAD+ oxidoreductase (A-specific) (EAR11M12x), EC 1.3.1.9
   11-methyl-trans-dodec-2-enoyl-ACP + H+ + NADH -> 11-methyl-dodecanoyl-ACP + NAD+  (cytoplasm)
   Genes: X537_RS15720 or X537_RS06055

22. 11-methyl-dodecanoyl-ACPmalonyl-[acyl-carrier-protein] C-acyltransferase (decarboxylating) (3OAS11M12), EC 2.3.1.41
   11-methyl-dodecanoyl-ACP + H+ + Malonyl-[acyl-carrier protein] -> 13-methyl-3-oxo-tetra-decanoyl-ACP + acyl carrier protein + CO2  (cytoplasm)
   Genes: (X537_RS06280 or X537_RS14435 or X537_RS14440 or X537_RS01640 or X537_RS04375) and X537_RS04395

23. 13-methyl-3-oxo-tetra-decanoyl-ACPNADP+ oxidoreductase (3OAR13M14), EC 1.1.1.100
   13-methyl-3-oxo-tetra-decanoyl-ACP + H+ + NADPH <-> 13-methyl-3-hydroxy-tetra-decanoyl-ACP + NADP+  (cytoplasm)
   Genes: X537_RS20395 or X537_RS04385 or X537_RS06290 or X537_RS02310

24. 13-methyl-3-hydroxy-tetra-decanoyl-ACP hydro-lyase (3HAD13M14), EC 4.2.1.59
   13-methyl-3-hydroxy-tetra-decanoyl-ACP -> 13-methyl-trans-tetra-dec-2-enoyl-ACP + H2O  (cytoplasm)

25. 13-methyl-trans-tetra-dec-2-enoyl-ACPNAD+ oxidoreductase (A-specific) (EAR13M14x), EC 1.3.1.9
   13-methyl-trans-tetra-dec-2-enoyl-ACP + H+ + NADH -> 13-methyl-tetra-decanoyl-ACP + NAD+  (cytoplasm)
   Genes: X537_RS06055 or X537_RS15720

26. 13-methyl-tetra-decanoyl-ACPmalonyl-[acyl-carrier-protein] C-acyltransferase (decarboxylating) (3OAS13M14), EC 2.3.1.41
   13-methyl-tetra-decanoyl-ACP + H+ + Malonyl-[acyl-carrier protein] -> 15-methyl-3-oxo-hexa-decanoyl-ACP + acyl carrier protein + CO2  (cytoplasm)
   Genes: (X537_RS06280 or X537_RS01640 or X537_RS14440 or X537_RS14435 or X537_RS04375) and X537_RS04395

27. 15-methyl-3-oxo-hexa-decanoyl-ACPNADP+ oxidoreductase (3OAR15M16), EC 1.1.1.100
   15-methyl-3-oxo-hexa-decanoyl-ACP + H+ + NADPH <-> 15-methyl-3-hydroxy-hexa-decanoyl-ACP + NADP+  (cytoplasm)
   Genes: X537_RS04385 or X537_RS06290 or X537_RS20395 or X537_RS02310

28. 15-methyl-3-hydroxy-hexa-decanoyl-ACP hydro-lyase (3HAD15M16), EC 4.2.1.59
   15-methyl-3-hydroxy-hexa-decanoyl-ACP -> 15-methyl-trans-hexa-dec-2-enoyl-ACP + H2O  (cytoplasm)

29. 15-methyl-trans-hexa-dec-2-enoyl-ACPNAD+ oxidoreductase (A-specific) (EAR15M16x), EC 1.3.1.9
   15-methyl-trans-hexa-dec-2-enoyl-ACP + H+ + NADH -> 15-methyl-hexa-decanoyl-ACP + NAD+  (cytoplasm)
   Genes: X537_RS15720 or X537_RS06055

30. 4-methyl-3-oxo-hexanoyl-ACPmalonyl-[acyl-carrier-protein] C-acyltransferase (decarboxylating) (3OAS4M3O6), EC 2.3.1.41
   2-methylbutanoyl-ACP,2-methylbutyryl-ACP + H+ + Malonyl-[acyl-carrier protein] -> 4-methyl-3-oxo-hexanoyl-ACP + acyl carrier protein + CO2  (cytoplasm)
   Genes: (X537_RS04375 or X537_RS06280 or X537_RS01640 or X537_RS14435 or X537_RS14440) and X537_RS04395

31. 4-methyl-3-oxo-hexanoyl-ACPNADP+ oxidoreductase (3OAR4M6), EC 1.1.1.100
   4-methyl-3-oxo-hexanoyl-ACP + H+ + NADPH <-> 4-methyl-3-hydroxy-hexanoyl-ACP + NADP+  (cytoplasm)
   Genes: X537_RS02310 or X537_RS20395 or X537_RS06290 or X537_RS04385

32. 4-methyl-3-hydroxy-hexanoyl-ACP hydro-lyase (3HAD4M6), EC 4.2.1.59
   4-methyl-3-hydroxy-hexanoyl-ACP -> 4-methyl-trans-hex-2-enoyl-ACP + H2O  (cytoplasm)

33. 4-methyl-trans-hex-2-enoyl-ACPNAD+ oxidoreductase (A-specific) (EAR4M6x), EC 1.3.1.9
   4-methyl-trans-hex-2-enoyl-ACP + H+ + NADH -> 4-methyl-hexanoyl-ACP + NAD+  (cytoplasm)
   Genes: X537_RS06055 or X537_RS15720

34. 4-methyl-hexanoyl-ACPmalonyl-[acyl-carrier-protein] C-acyltransferase (decarboxylating) (3OAS4M6), EC 2.3.1.41
   4-methyl-hexanoyl-ACP + H+ + Malonyl-[acyl-carrier protein] -> 6-methyl-3-oxo-octanoyl-ACP + acyl carrier protein + CO2  (cytoplasm)
   Genes: (X537_RS04375 or X537_RS14435 or X537_RS14440 or X537_RS01640 or X537_RS06280) and X537_RS04395

35. 6-methyl-3-oxo-octanoyl-ACPNADP+ oxidoreductase (3OAR6M8), EC 1.1.1.100
   6-methyl-3-oxo-octanoyl-ACP + H+ + NADPH <-> 6-methyl-3-hydroxy-octanoyl-ACP + NADP+  (cytoplasm)
   Genes: X537_RS06290 or X537_RS04385 or X537_RS20395 or X537_RS02310

36. 6-methyl-3-hydroxy-octanoyl-ACP hydro-lyase (3HAD6M8), EC 4.2.1.59
   6-methyl-3-hydroxy-octanoyl-ACP -> 6-methyl-trans-oct-2-enoyl-ACP + H2O  (cytoplasm)

37. 6-methyl-trans-oct-2-enoyl-ACPNAD+ oxidoreductase (A-specific) (EAR6M8x), EC 1.3.1.9
   6-methyl-trans-oct-2-enoyl-ACP + H+ + NADH -> 6-methyl-octanoyl-ACP + NAD+  (cytoplasm)
   Genes: X537_RS06055 or X537_RS15720

38. 6-methyl-octanoyl-ACPmalonyl-[acyl-carrier-protein] C-acyltransferase (decarboxylating) (3OAS6M8), EC 2.3.1.41
   6-methyl-octanoyl-ACP + H+ + Malonyl-[acyl-carrier protein] -> 8-methyl-3-oxo-decanoyl-ACP + acyl carrier protein + CO2  (cytoplasm)
   Genes: X537_RS04395 and (X537_RS04375 or X537_RS06280 or X537_RS14435 or X537_RS14440 or X537_RS01640)

39. 8-methyl-3-oxo-decanoyl-ACPNADP+ oxidoreductase (3OAR8M10), EC 1.1.1.100
   8-methyl-3-oxo-decanoyl-ACP + H+ + NADPH <-> 8-methyl-3-hydroxy-decanoyl-ACP + NADP+  (cytoplasm)
   Genes: X537_RS02310 or X537_RS06290 or X537_RS04385 or X537_RS20395

40. 8-methyl-3-hydroxy-decanoyl-ACP hydro-lyase (3HAD8M10), EC 4.2.1.59
   8-methyl-3-hydroxy-decanoyl-ACP -> 8-methyl-trans-dec-2-enoyl-ACP + H2O  (cytoplasm)

41. 8-methyl-trans-dec-2-enoyl-ACPNAD+ oxidoreductase (A-specific) (EAR8M10x), EC 1.3.1.9
   8-methyl-trans-dec-2-enoyl-ACP + H+ + NADH -> 8-methyl-decanoyl-ACP + NAD+  (cytoplasm)
   Genes: X537_RS15720 or X537_RS06055

42. 8-methyl-decanoyl-ACPmalonyl-[acyl-carrier-protein] C-acyltransferase (decarboxylating) (3OAS8M10), EC 2.3.1.41
   8-methyl-decanoyl-ACP + H+ + Malonyl-[acyl-carrier protein] -> 10-methyl-3-oxo-dodecanoyl-ACP + acyl carrier protein + CO2  (cytoplasm)
   Genes: (X537_RS04375 or X537_RS14440 or X537_RS14435 or X537_RS01640 or X537_RS06280) and X537_RS04395

43. 10-methyl-3-oxo-dodecanoyl-ACPNADP+ oxidoreductase (3OAR10M12), EC 1.1.1.100
   10-methyl-3-oxo-dodecanoyl-ACP + H+ + NADPH <-> 10-methyl-3-hydroxy-dodecanoyl-ACP + NADP+  (cytoplasm)
   Genes: X537_RS02310 or X537_RS20395 or X537_RS06290 or X537_RS04385

44. 10-methyl-3-hydroxy-dodecanoyl-ACP hydro-lyase (3HAD10M12), EC 4.2.1.59
   10-methyl-3-hydroxy-dodecanoyl-ACP -> 10-methyl-trans-dodec-2-enoyl-ACP + H2O  (cytoplasm)

45. 10-methyl-trans-dodec-2-enoyl-ACPNAD+ oxidoreductase (A-specific) (EAR10M12x), EC 1.3.1.9
   10-methyl-trans-dodec-2-enoyl-ACP + H+ + NADH -> 10-methyl-dodecanoyl-ACP + NAD+  (cytoplasm)
   Genes: X537_RS06055 or X537_RS15720

46. 10-methyl-dodecanoyl-ACPmalonyl-[acyl-carrier-protein] C-acyltransferase (decarboxylating) (3OAS10M12), EC 2.3.1.41
   10-methyl-dodecanoyl-ACP + H+ + Malonyl-[acyl-carrier protein] -> 12-methyl-3-oxo-tetra-decanoyl-ACP + acyl carrier protein + CO2  (cytoplasm)
   Genes: X537_RS04395 and (X537_RS04375 or X537_RS14435 or X537_RS14440 or X537_RS01640 or X537_RS06280)

47. 12-methyl-3-oxo-tetra-decanoyl-ACPNADP+ oxidoreductase (3OAR12M14), EC 1.1.1.100
   12-methyl-3-oxo-tetra-decanoyl-ACP + H+ + NADPH <-> 12-methyl-3-hydroxy-tetra-decanoyl-ACP + NADP+  (cytoplasm)
   Genes: X537_RS20395 or X537_RS04385 or X537_RS06290 or X537_RS02310

48. 12-methyl-3-hydroxy-tetra-decanoyl-ACP hydro-lyase (3HAD12M14), EC 4.2.1.59
   12-methyl-3-hydroxy-tetra-decanoyl-ACP -> 12-methyl-trans-tetra-dec-2-enoyl-ACP + H2O  (cytoplasm)

49. 12-methyl-trans-tetra-dec-2-enoyl-ACPNAD+ oxidoreductase (A-specific) (EAR12M14x), EC 1.3.1.9
   12-methyl-trans-tetra-dec-2-enoyl-ACP + H+ + NADH -> 12-methyl-tetra-decanoyl-ACP + NAD+  (cytoplasm)
   Genes: X537_RS06055 or X537_RS15720

50. 12-methyl-tetra-decanoyl-ACPmalonyl-[acyl-carrier-protein] C-acyltransferase (decarboxylating) (3OAS12M14), EC 2.3.1.41
   12-methyl-tetra-decanoyl-ACP + H+ + Malonyl-[acyl-carrier protein] -> 14-methyl-3-oxo-hexa-decanoyl-ACP + acyl carrier protein + CO2  (cytoplasm)
   Genes: X537_RS04395 and (X537_RS14435 or X537_RS14440 or X537_RS01640 or X537_RS06280 or X537_RS04375)

51. 14-methyl-3-oxo-hexa-decanoyl-ACPNADP+ oxidoreductase (3OAR14M16), EC 1.1.1.100
   14-methyl-3-oxo-hexa-decanoyl-ACP + H+ + NADPH <-> 14-methyl-3-hydroxy-hexa-decanoyl-ACP + NADP+  (cytoplasm)
   Genes: X537_RS20395 or X537_RS06290 or X537_RS04385 or X537_RS02310

52. 14-methyl-3-hydroxy-hexa-decanoyl-ACP hydro-lyase (3HAD14M16), EC 4.2.1.59
   14-methyl-3-hydroxy-hexa-decanoyl-ACP -> 14-methyl-trans-hexa-dec-2-enoyl-ACP + H2O  (cytoplasm)

53. 14-methyl-trans-hexa-dec-2-enoyl-ACPNAD+ oxidoreductase (A-specific) (EAR14M16x), EC 1.3.1.9
   14-methyl-trans-hexa-dec-2-enoyl-ACP + H+ + NADH -> 14-methyl-hexa-decanoyl-ACP + NAD+  (cytoplasm)
   Genes: X537_RS06055 or X537_RS15720

54. enoyl-[acyl-carrier-protein] reductase (NADH) (n-C10:0) (EAR100x), EC 1.3.1.9
   H+ + NADH + trans-Dec-2-enoyl-[acyl-carrier protein] -> Decanoyl-ACP (n-C10:0ACP) + NAD+  (cytoplasm)
   Genes: X537_RS15720 or X537_RS06055

55. 3-oxoacyl-[acyl-carrier-protein] synthase (n-C12:0) (3OAS120), EC 2.3.1.41
   Decanoyl-ACP (n-C10:0ACP) + H+ + Malonyl-[acyl-carrier protein] -> 3-Oxododecanoyl-[acyl-carrier protein] + acyl carrier protein + CO2  (cytoplasm)
   Genes: ((X537_RS04375 or X537_RS06280 or X537_RS01640 or X537_RS14435 or X537_RS14440) and X537_RS04395) or X537_RS13700

56. 3-oxoacyl-[acyl-carrier-protein] reductase (n-C12:0) (3OAR120), EC 1.1.1.100
   3-Oxododecanoyl-[acyl-carrier protein] + H+ + NADPH <-> (R)-3-Hydroxydodecanoyl-[acyl-carrier protein] + NADP+  (cytoplasm)
   Genes: X537_RS20395 or X537_RS04385 or X537_RS06290 or X537_RS02310

57. 10-methyl-trans-undec-2-enoyl-ACPNAD+ oxidoreductase (A-specific) (EAR10M11x), EC 1.3.1.9
   10-methyl-trans-undec-2-enoyl-ACP + H+ + NADH -> 10-methyl-undecanoyl-ACP + NAD+  (cytoplasm)
   Genes: X537_RS15720 or X537_RS06055

58. 10-methyl-undecanoyl-ACPmalonyl-[acyl-carrier-protein] C-acyltransferase (decarboxylating) (3OAS10M11), EC 2.3.1.41
   10-methyl-undecanoyl-ACP + H+ + Malonyl-[acyl-carrier protein] -> 12-methyl-3-oxo-tridecanoyl-ACP + acyl carrier protein + CO2  (cytoplasm)
   Genes: X537_RS04395 and (X537_RS04375 or X537_RS06280 or X537_RS01640 or X537_RS14435 or X537_RS14440)

59. 12-methyl-3-oxo-tridecanoyl-ACPNADP+ oxidoreductase (3OAR12M13), EC 1.1.1.100
   12-methyl-3-oxo-tridecanoyl-ACP + H+ + NADPH <-> 12-methyl-3-hydroxy-tridecanoyl-ACP + NADP+  (cytoplasm)
   Genes: X537_RS02310 or X537_RS20395 or X537_RS06290 or X537_RS04385

60. enoyl-[acyl-carrier-protein] reductase (NADH) (n-C12:0) (EAR120x), EC 1.3.1.9
   H+ + NADH + trans-Dodec-2-enoyl-[acyl-carrier protein] -> Dodecanoyl-ACP (n-C12:0ACP) + NAD+  (cytoplasm)
   Genes: X537_RS15720 or X537_RS06055

61. 12-methyl-trans-tridec-2-enoyl-ACPNAD+ oxidoreductase (A-specific) (EAR12M13x), EC 1.3.1.9
   12-methyl-trans-tridec-2-enoyl-ACP + H+ + NADH -> 12-methyl-tridecanoyl-ACP + NAD+  (cytoplasm)
   Genes: X537_RS06055 or X537_RS15720

62. 12-methyl-tridecanoyl-ACPmalonyl-[acyl-carrier-protein] C-acyltransferase (decarboxylating) (3OAS12M13), EC 2.3.1.41
   12-methyl-tridecanoyl-ACP + H+ + Malonyl-[acyl-carrier protein] -> 14-methyl-3-oxo-pentadecanoyl-ACP + acyl carrier protein + CO2  (cytoplasm)
   Genes: (X537_RS04375 or X537_RS06280 or X537_RS01640 or X537_RS14435 or X537_RS14440) and X537_RS04395

63. 14-methyl-3-oxo-pentadecanoyl-ACPNADP+ oxidoreductase (3OAR14M15), EC 1.1.1.100
   14-methyl-3-oxo-pentadecanoyl-ACP + H+ + NADPH <-> 14-methyl-3-hydroxy-pentadecanoyl-ACP + NADP+  (cytoplasm)
   Genes: X537_RS04385 or X537_RS06290 or X537_RS20395 or X537_RS02310

64. enoyl-[acyl-carrier-protein] reductase (NADH) (n-C14:0) (EAR140x), EC 1.3.1.9
   H+ + NADH + trans-Tetradec-2-enoyl-[acyl-carrier protein] -> Myristoyl-ACP (n-C14:0ACP) + NAD+  (cytoplasm)
   Genes: X537_RS06055 or X537_RS15720

65. 3-oxoacyl-[acyl-carrier-protein] synthase (n-C16:0) (3OAS160), EC 2.3.1.41
   H+ + Malonyl-[acyl-carrier protein] + Myristoyl-ACP (n-C14:0ACP) -> 3-Oxohexadecanoyl-[acyl-carrier protein] + acyl carrier protein + CO2  (cytoplasm)
   Genes: (X537_RS04395 and (X537_RS06280 or X537_RS01640 or X537_RS14435 or X537_RS14440 or X537_RS04375)) or X537_RS13700

66. 3-oxoacyl-[acyl-carrier-protein] reductase (n-C16:0) (3OAR160), EC 1.1.1.100
   3-Oxohexadecanoyl-[acyl-carrier protein] + H+ + NADPH <-> R-3-hydroxypalmitoyl-[acyl-carrier protein] + NADP+  (cytoplasm)
   Genes: X537_RS02310 or X537_RS06290 or X537_RS04385 or X537_RS20395

67. 14-methyl-trans-pentadec-2-enoyl-ACPNAD+ oxidoreductase (A-specific) (EAR14M15x), EC 1.3.1.9
   14-methyl-trans-pentadec-2-enoyl-ACP + H+ + NADH -> 14-methyl-pentadecanoyl-ACP + NAD+  (cytoplasm)
   Genes: X537_RS06055 or X537_RS15720

68. enoyl-[acyl-carrier-protein] reductase (NADH) (n-C16:0) (EAR160x), EC 1.3.1.9
   H+ + NADH + trans-Hexadec-2-enoyl-[acyl-carrier protein] -> NAD+ + Palmitoyl-ACP (n-C16:0ACP)  (cytoplasm)
   Genes: X537_RS06055 or X537_RS15720

69. 3-oxoacyl-[acyl-carrier-protein] synthase (n-C18:0) (3OAS180), EC 2.3.1.41
   H+ + Malonyl-[acyl-carrier protein] + Palmitoyl-ACP (n-C16:0ACP) -> 3-Oxooctadecanoyl-[acyl-carrier protein] + acyl carrier protein + CO2  (cytoplasm)
   Genes: X537_RS04395 and (X537_RS06280 or X537_RS14435 or X537_RS14440 or X537_RS01640 or X537_RS04375)

70. 3-oxoacyl-[acyl-carrier-protein] reductase (n-C18:0) (3OAR180), EC 1.1.1.100
   3-Oxooctadecanoyl-[acyl-carrier protein] + H+ + NADPH <-> (R)-3-Hydroxyoctadecanoyl-[acyl-carrier protein] + NADP+  (cytoplasm)
   Genes: X537_RS06290 or X537_RS04385 or X537_RS20395 or X537_RS02310

71. enoyl-[acyl-carrier-protein] reductase (NADH) (n-C18:0) (EAR180x), EC 1.3.1.9
   H+ + NADH + trans-octadec-2-enoyl-[acyl-carrier protein] -> NAD+ + Octadecanoyl-ACP (n-C18:0ACP)  (cytoplasm)
   Genes: X537_RS15720 or X537_RS06055

72. enoyl-[acyl-carrier-protein] reductase (NADH) (n-C4:0) (EAR40x), EC 1.3.1.9
   But-2-enoyl-[acyl-carrier protein] + H+ + NADH -> Butyryl-ACP (n-C4:0ACP) + NAD+  (cytoplasm)
   Genes: X537_RS06055 or X537_RS15720

73. 3-oxoacyl-[acyl-carrier-protein] synthase (n-C6:0) (3OAS60), EC 2.3.1.41
   Butyryl-ACP (n-C4:0ACP) + H+ + Malonyl-[acyl-carrier protein] -> 3-Oxohexanoyl-[acyl-carrier protein] + acyl carrier protein + CO2  (cytoplasm)
   Genes: ((X537_RS04375 or X537_RS06280 or X537_RS01640 or X537_RS14435 or X537_RS14440) and X537_RS04395) or X537_RS13700

74. 3-oxoacyl-[acyl-carrier-protein] reductase (n-C6:0) (3OAR60), EC 1.1.1.100
   3-Oxohexanoyl-[acyl-carrier protein] + H+ + NADPH <-> (R)-3-Hydroxyhexanoyl-[acyl-carrier protein] + NADP+  (cytoplasm)
   Genes: X537_RS20395 or X537_RS06290 or X537_RS04385 or X537_RS02310

75. 4-methyl-trans-pent-2-enoyl-ACPNAD+ oxidoreductase (A-specific) (EAR4M5x), EC 1.3.1.9
   4-methyl-trans-pent-2-enoyl-ACP + H+ + NADH -> 4-methyl-pentanoyl-ACP + NAD+  (cytoplasm)
   Genes: X537_RS06055 or X537_RS15720

76. 4-methyl-pentanoyl-ACPmalonyl-[acyl-carrier-protein] C-acyltransferase (decarboxylating) (3OAS4M5), EC 2.3.1.41
   4-methyl-pentanoyl-ACP + H+ + Malonyl-[acyl-carrier protein] -> 6-methyl-3-oxo-heptanoyl-ACP + acyl carrier protein + CO2  (cytoplasm)
   Genes: (X537_RS04375 or X537_RS06280 or X537_RS01640 or X537_RS14435 or X537_RS14440) and X537_RS04395

77. 6-methyl-3-oxo-heptanoyl-ACPNADP+ oxidoreductase (3OAR6M7), EC 1.1.1.100
   6-methyl-3-oxo-heptanoyl-ACP + H+ + NADPH <-> 6-methyl-3-hydroxy-heptanoyl-ACP + NADP+  (cytoplasm)
   Genes: X537_RS04385 or X537_RS06290 or X537_RS20395 or X537_RS02310

78. enoyl-[acyl-carrier-protein] reductase (NADH) (n-C6:0) (EAR60x), EC 1.3.1.9
   H+ + NADH + trans-Hex-2-enoyl-[acyl-carrier protein] -> Hexanoyl-ACP (n-C6:0ACP) + NAD+  (cytoplasm)
   Genes: X537_RS06055 or X537_RS15720

79. 3-oxoacyl-[acyl-carrier-protein] synthase (n-C8:0) (3OAS80), EC 2.3.1.41
   H+ + Hexanoyl-ACP (n-C6:0ACP) + Malonyl-[acyl-carrier protein] -> 3-Oxooctanoyl-[acyl-carrier protein] + acyl carrier protein + CO2  (cytoplasm)
   Genes: (X537_RS04395 and (X537_RS14440 or X537_RS14435 or X537_RS01640 or X537_RS06280 or X537_RS04375)) or X537_RS13700

80. 3-oxoacyl-[acyl-carrier-protein] reductase (n-C8:0) (3OAR80), EC 1.1.1.100
   3-Oxooctanoyl-[acyl-carrier protein] + H+ + NADPH <-> (R)-3-Hydroxyoctanoyl-[acyl-carrier protein] + NADP+  (cytoplasm)
   Genes: X537_RS06290 or X537_RS04385 or X537_RS20395 or X537_RS02310

81. 6-methyl-trans-hept-2-enoyl-ACPNAD+ oxidoreductase (A-specific) (EAR6M7x), EC 1.3.1.9
   6-methyl-trans-hept-2-enoyl-ACP + H+ + NADH -> 6-methyl-heptanoyl-ACP + NAD+  (cytoplasm)
   Genes: X537_RS15720 or X537_RS06055

82. 6-methyl-heptanoyl-ACPmalonyl-[acyl-carrier-protein] C-acyltransferase (decarboxylating) (3OAS6M7), EC 2.3.1.41
   6-methyl-heptanoyl-ACP + H+ + Malonyl-[acyl-carrier protein] -> 8-methyl-3-oxo-nonanoyl-ACP + acyl carrier protein + CO2  (cytoplasm)
   Genes: (X537_RS14440 or X537_RS14435 or X537_RS01640 or X537_RS06280 or X537_RS04375) and X537_RS04395

83. 8-methyl-3-oxo-nonanoyl-ACPNADP+ oxidoreductase (3OAR8M9), EC 1.1.1.100
   8-methyl-3-oxo-nonanoyl-ACP + H+ + NADPH <-> 8-methyl-3-hydroxy-nonanoyl-ACP + NADP+  (cytoplasm)
   Genes: X537_RS02310 or X537_RS04385 or X537_RS06290 or X537_RS20395

84. enoyl-[acyl-carrier-protein] reductase (NADH) (n-C8:0) (EAR80x), EC 1.3.1.9
   H+ + NADH + trans-Oct-2-enoyl-[acyl-carrier protein] -> NAD+ + Octanoyl-ACP (n-C8:0ACP)  (cytoplasm)
   Genes: X537_RS15720 or X537_RS06055

85. 3-oxoacyl-[acyl-carrier-protein] synthase (n-C10:0) (3OAS100), EC 2.3.1.41
   H+ + Malonyl-[acyl-carrier protein] + Octanoyl-ACP (n-C8:0ACP) -> 3-Oxodecanoyl-[acyl-carrier protein] + acyl carrier protein + CO2  (cytoplasm)
   Genes: ((X537_RS04375 or X537_RS01640 or X537_RS14440 or X537_RS14435 or X537_RS06280) and X537_RS04395) or X537_RS13700

86. 3-oxoacyl-[acyl-carrier-protein] reductase (n-C10:0) (3OAR100), EC 1.1.1.100
   3-Oxodecanoyl-[acyl-carrier protein] + H+ + NADPH <-> (R)-3-Hydroxydecanoyl-[acyl-carrier protein] + NADP+  (cytoplasm)
   Genes: X537_RS06290 or X537_RS04385 or X537_RS20395 or X537_RS02310

87. 8-methyl-trans-non-2-enoyl-ACPNAD+ oxidoreductase (A-specific) (EAR8M9x), EC 1.3.1.9
   8-methyl-trans-non-2-enoyl-ACP + H+ + NADH -> 8-methyl-nonanoyl-ACP + NAD+  (cytoplasm)
   Genes: X537_RS06055 or X537_RS15720

88. 8-methyl-nonanoyl-ACPmalonyl-[acyl-carrier-protein] C-acyltransferase (decarboxylating) (3OAS8M9), EC 2.3.1.41
   8-methyl-nonanoyl-ACP + H+ + Malonyl-[acyl-carrier protein] -> 10-methyl-3-oxo-undecanoyl-ACP + acyl carrier protein + CO2  (cytoplasm)
   Genes: (X537_RS06280 or X537_RS01640 or X537_RS14440 or X537_RS14435 or X537_RS04375) and X537_RS04395

89. 10-methyl-3-oxo-undecanoyl-ACPNADP+ oxidoreductase (3OAR10M11), EC 1.1.1.100
   10-methyl-3-oxo-undecanoyl-ACP + H+ + NADPH <-> 10-methyl-3-hydroxy-undecanoyl-ACP + NADP+  (cytoplasm)
   Genes: X537_RS04385 or X537_RS06290 or X537_RS20395 or X537_RS02310

90. 3-hydroxyacyl-CoA dehydratase (3-hydroxyisobutyryl-CoA) (ECOAH12), EC 4.2.1.17
   2-Methylprop-2-enoyl-CoA + H2O -> (S)-3-Hydroxyisobutyryl-CoA  (cytoplasm)
   Genes: X537_RS17975 or X537_RS01725

91. 2-Methylprop-2-enoyl-CoA (2-Methylbut-2-enoyl-CoA) (ECOAH9), EC 4.2.1.17
   2-methylcrotonoyl-CoA(4-) + H2O <-> (2S,3S)-3-hydroxy-2-methylbutanoyl-CoA(4-)  (cytoplasm)
   Genes: X537_RS17975 or X537_RS01725

92. 3-hydroxyacyl-CoA dehydrogenase (2-Methylacetoacetyl-CoA) (HACD9), EC 1.1.1.35
   (2S,3S)-3-hydroxy-2-methylbutanoyl-CoA(4-) + NAD+ <-> 2-methylacetoacetyl-CoA(4-) + H+ + NADH  (cytoplasm)
   Genes: (X537_RS01725 or X537_RS17975) and unknown gene

93. Fatty-Acid- Coenzyme A Ligase (Tetradecanoate) (FACOAL140i), EC 6.2.1.3
   ATP + CoA + tetradecanoate (n-C14:0) -> AMP + Diphosphate + Tetradecanoyl-CoA (n-C14:0CoA)  (cytoplasm)
   Genes: X537_RS23245 or X537_RS01325 or X537_RS17255 or X537_RS09390 or X537_RS07605

94. C160 Fatty Acid Activation (FACOAL160i), EC 6.2.1.3
   ATP + CoA + Hexadecanoate (n-C16:0) -> AMP + Palmitoyl-CoA (n-C16:0CoA) + Diphosphate  (cytoplasm)
   Genes: X537_RS23245 or X537_RS01325 or X537_RS17255 or X537_RS07605 or X537_RS09390

95. Fatty-Acid- Coenzyme A Ligase (Hexadecenoate) (FACOAL161)
   ATP + CoA + Hexadecenoate (n-C16:1) <-> AMP + Hexadecenoyl-CoA (n-C16:1CoA) + Diphosphate  (cytoplasm)
   Genes: X537_RS07605 or X537_RS09390 or X537_RS23245 or X537_RS01325 or X537_RS17255

96. C180 Fatty Acid Activation (FACOAL180i), EC 6.2.1.3
   ATP + CoA + octadecanoate (n-C18:0) -> AMP + Diphosphate + Stearoyl-CoA (n-C18:0CoA)  (cytoplasm)
   Genes: X537_RS01325 or X537_RS23245 or X537_RS17255 or X537_RS07605 or X537_RS09390

97. C181 Fatty Acid Activation (FACOAL181i), EC 6.2.1.3
   ATP + CoA + octadecenoate (n-C18:1) -> AMP + Octadecenoyl-CoA (n-C18:1CoA) + Diphosphate  (cytoplasm)
   Genes: X537_RS07605 or X537_RS09390 or X537_RS17255 or X537_RS23245 or X537_RS01325

98. fatty-acid--CoA ligase (ANTEISO15) (FACOALAI15), EC 6.2.1.3
   ATP + CoA + Fatty acid (Anteiso-C15:0) <-> fa4coa,Anteiso-C15:0 CoA Anteisopentadecanoyl-CoA + AMP + Diphosphate  (cytoplasm)
   Genes: X537_RS07605 or X537_RS09390 or X537_RS23245 or X537_RS01325 or X537_RS17255

99. fatty-acid--CoA ligase (ANTEISO17) (FACOALAI17), EC 6.2.1.3
   ATP + CoA + Fatty acid (Anteiso-C17:0) <-> fa12coa,Anteiso-C17:0 CoA Anteisoheptadecanoyl-CoA + AMP + Diphosphate  (cytoplasm)
   Genes: X537_RS09390 or X537_RS07605 or X537_RS17255 or X537_RS23245 or X537_RS01325

100. fatty-acid--CoA ligase (ISO14) (FACOALI14), EC 6.2.1.3
   ATP + CoA + Fatty acid (Iso-C14:0) <-> AMP + fa1coa,Iso-C14:0 CoA Isotetradecanoyl-CoA + Diphosphate  (cytoplasm)
   Genes: X537_RS23245 or X537_RS01325 or X537_RS17255 or X537_RS09390 or X537_RS07605

101. fatty-acid--CoA ligase (ISO15) (FACOALI15), EC 6.2.1.3
   ATP + CoA + Fatty acid (Iso-C15:0) <-> AMP + fa3coa,Iso-C15:0 CoA Isopentadecanoyl-CoA + Diphosphate  (cytoplasm)
   Genes: X537_RS23245 or X537_RS01325 or X537_RS17255 or X537_RS09390 or X537_RS07605

102. fatty-acid--CoA ligase (ISO16) (FACOALI16), EC 6.2.1.3
   ATP + CoA + Fatty acid (iso-C16:0) <-> AMP + fa6coa,Iso-C16:0 CoA Isohexadecanoyl-CoA + Diphosphate  (cytoplasm)
   Genes: X537_RS17255 or X537_RS01325 or X537_RS23245 or X537_RS09390 or X537_RS07605

103. fatty-acid--CoA ligase (ISO17) (FACOALI17), EC 6.2.1.3
   ATP + CoA + Fatty acid (Iso-C17:0) <-> AMP + fa11coa, Iso-C17:0 CoA Isoheptadecanoyl-CoA + Diphosphate  (cytoplasm)
   Genes: X537_RS17255 or X537_RS23245 or X537_RS01325 or X537_RS07605 or X537_RS09390

104. 3-hydroxyacyl-CoA dehydrogenase (acetoacetyl-CoA) (HACD1), EC 1.1.1.35
   Acetoacetyl-CoA + H+ + NADH <-> (S)-3-hydroxybutanoyl-CoA(4-) + NAD+  (cytoplasm)
   Genes: (X537_RS17975 or X537_RS01725) and unknown gene

105. 3-hydroxyacyl-CoA dehydratase (3-hydroxybutanoyl-CoA) (ECOAH1), EC 4.2.1.17
   (S)-3-hydroxybutanoyl-CoA(4-) <-> crotonoyl-CoA(4-) + H2O  (cytoplasm)
   Genes: X537_RS17975 or X537_RS01725

106. 3-hydroxyacyl-CoA dehydrogenase (3-oxohexanoyl-CoA) (HACD2), EC 1.1.1.35
   3-Oxohexanoyl-CoA + H+ + NADH <-> (S)-3-Hydroxyhexanoyl-CoA + NAD+  (cytoplasm)
   Genes: unknown gene and (X537_RS17975 or X537_RS01725)

107. 3-hydroxyacyl-CoA dehydrogenase (3-oxooctanoyl-CoA) (HACD3), EC 1.1.1.35
   3-Oxooctanoyl-CoA + H+ + NADH <-> (S)-3-Hydroxyoctanoyl-CoA + NAD+  (cytoplasm)
   Genes: (X537_RS01725 or X537_RS17975) and unknown gene

108. 3-hydroxyacyl-CoA dehydratase (3-hydroxyoctanoyl-CoA) (ECOAH3), EC 4.2.1.17
   (S)-3-Hydroxyoctanoyl-CoA <-> H2O + trans-Oct-2-enoyl-CoA  (cytoplasm)
   Genes: X537_RS17975 or X537_RS01725

109. 3-hydroxyacyl-CoA dehydrogenase (3-oxodecanoyl-CoA) (HACD4), EC 1.1.1.35
   3-Oxodecanoyl-CoA + H+ + NADH <-> (S)-3-Hydroxydecanoyl-CoA + NAD+  (cytoplasm)
   Genes: (X537_RS17975 or X537_RS01725) and unknown gene

110. 3-hydroxyacyl-CoA dehydratase (3-hydroxydecanoyl-CoA) (ECOAH4), EC 4.2.1.17
   (S)-3-Hydroxydecanoyl-CoA <-> trans-Dec-2-enoyl-CoA + H2O  (cytoplasm)
   Genes: X537_RS17975 or X537_RS01725

111. 3-hydroxyacyl-CoA dehydrogenase (3-oxododecanoyl-CoA) (HACD5), EC 1.1.1.35
   3-Oxododecanoyl-CoA + H+ + NADH <-> (S)-3-Hydroxydodecanoyl-CoA + NAD+  (cytoplasm)
   Genes: unknown gene and (X537_RS17975 or X537_RS01725)

112. 3-hydroxyacyl-CoA dehydratase (3-hydroxydodecanoyl-CoA) (ECOAH5), EC 4.2.1.17
   (S)-3-Hydroxydodecanoyl-CoA <-> trans-Dodec-2-enoyl-CoA + H2O  (cytoplasm)
   Genes: X537_RS17975 or X537_RS01725

113. 3-hydroxyacyl-CoA dehydrogenase (3-oxotetradecanoyl-CoA) (HACD6), EC 1.1.1.35
   3-Oxotetradecanoyl-CoA + H+ + NADH <-> (S)-3-Hydroxytetradecanoyl-CoA + NAD+  (cytoplasm)
   Genes: (X537_RS17975 or X537_RS01725) and unknown gene

114. 3-hydroxyacyl-CoA dehydratase (3-hydroxytetradecanoyl-CoA) (ECOAH6), EC 4.2.1.17
   (S)-3-Hydroxytetradecanoyl-CoA <-> H2O + trans-Tetradec-2-enoyl-CoA  (cytoplasm)
   Genes: X537_RS17975 or X537_RS01725

115. 3-hydroxyacyl-CoA dehydrogenase (3-oxohexadecanoyl-CoA) (HACD7), EC 1.1.1.35
   3-oxopalmitoyl-CoA(4-) + H+ + NADH <-> (S)-3-Hydroxyhexadecanoyl-CoA + NAD+  (cytoplasm)
   Genes: (X537_RS17975 or X537_RS01725) and unknown gene

116. 3-hydroxyacyl-CoA dehydratase (3-hydroxyhexadecanoyl-CoA) (ECOAH7), EC 4.2.1.17
   (S)-3-Hydroxyhexadecanoyl-CoA <-> H2O + trans-Hexadec-2-enoyl-CoA  (cytoplasm)
   Genes: X537_RS17975 or X537_RS01725

117. 3-hydroxyadipyl-CoA dehydrogenase (NADH) (HADPCOADH3), EC 1.1.1.35
   (3S)-3-Hydroxyadipyl-CoA + NAD+ -> H+ + NADH + 3-Oxoadipyl-CoA  (cytoplasm)
   Genes: unknown gene and (X537_RS01725 or X537_RS17975)

118. beta-ketoacyl-ACP synthase (KAS14), EC 2.3.1.41
   Acetyl-ACP + H+ + Malonyl-[acyl-carrier protein] -> acyl carrier protein + Acetoacetyl-ACP + CO2  (cytoplasm)
   Genes: ((X537_RS04375 or X537_RS01640 or X537_RS14440 or X537_RS14435 or X537_RS06280) and X537_RS04395) or X537_RS13700

119. 3-oxoacyl-[acyl-carrier-protein] reductase (n-C4:0) (3OAR40), EC 1.1.1.100
   Acetoacetyl-ACP + H+ + NADPH <-> (3R)-3-Hydroxyacyl-[acyl-carrier protein] + NADP+  (cytoplasm)
   Genes: X537_RS02310 or X537_RS04385 or X537_RS06290 or X537_RS20395

Genes: X537_RS06290, X537_RS04385, X537_RS20395, X537_RS02310, X537_RS04375, X537_RS01640, X537_RS14440, X537_RS14435, X537_RS06280, X537_RS04395, X537_RS13700, X537_RS15720, X537_RS06055, X537_RS17975, X537_RS01725, X537_RS23245, X537_RS01325, X537_RS17255, X537_RS09390, X537_RS07605